# Cationic antimicrobial peptide (CAMP) resistance - Rhodococcus sp. p52
KEGG pathway rhq01503
Organism: Rhodococcus sp. p52 (Prokaryotes > Bacteria > Actinomycetota > Rhodococcus)
Genes are placed on KEGG's reference pathway by orthology. The organism may not use every step.
Only part of this genome's gene assignments is listed here.
Class: Human Diseases > Drug resistance: antimicrobial

Genes:
IM25_06340: N-acetylmuramoyl-L-alanine amidase [K01448; EC 3.5.1.28]
IM25_06620: peptidylprolyl isomerase [K03767; EC 5.2.1.8]
IM25_12360: serine protease [K04771; EC 3.4.21.107]
